# Cardiolipin Biosynthesis CL(18:2(9Z,12Z)/18:2(9Z,12Z)/18:0/18:2(9Z,12Z)) (PW301120)

Organism: Mus musculus
Category: Metabolic
Propagated by homology from PW219345

## Reactions among these elements
1. Dihydroxyacetone phosphate + NADH => Glycerol 3-phosphate + NAD; enzyme: Glycerol-3-phosphate dehydrogenase [NAD(+)], cytoplasmic (Gpd1)
2. Linoleoyl-CoA + Glycerol 3-phosphate => Coenzyme A + LysoPA(18:2(9Z,12Z)/0:0); enzyme: Glycerol-3-phosphate acyltransferase (Gpam), glycerol-3-phosphate acyltransferase
3. LysoPA(18:2(9Z,12Z)/0:0) + Linoleoyl-CoA => PA(18:2(9Z,12Z)/18:2(9Z,12Z)) + Coenzyme A; enzyme: 1-Acyl-sn-glycerol-3-phosphate acyltransferase epsilon (Agpat5)
4. Cytidine triphosphate + PA(18:2(9Z,12Z)/18:2(9Z,12Z)) => Pyrophosphate + CDP-DG(18:2(9Z,12Z)/18:2(9Z,12Z)); enzyme: Phosphatidate cytidylyltransferase 2 (Cds2)
5. CDP-DG(18:2(9Z,12Z)/18:2(9Z,12Z)) + Glycerol 3-phosphate => PGP(18:2(9Z,12Z)/18:2(9Z,12Z)) + Cytidine monophosphate; enzyme: CDP-diacylglycerol--glycerol-3-phosphate 3-phosphatidyltransferase, mitochondrial (Pgs1)

## Proteins
Glycerol-3-phosphate dehydrogenase [NAD(+)], cytoplasmic (Gpd1, P13707); Glycerol-3-phosphate dehydrogenase [NAD(+)], cytoplasmic (Gpd1, Q5DTS5); 1-Acyl-sn-glycerol-3-phosphate acyltransferase epsilon (Agpat5, Q9D1E8); 1-acyl-sn-glycerol-3-phosphate acyltransferase epsilon (Agpat5, Q8CGN6); Phosphatidate cytidylyltransferase 2 (Cds2, Q99L43); Phosphatidate cytidylyltransferase 2 (Cds2, Q6NSU1); CDP-diacylglycerol--glycerol-3-phosphate 3-phosphatidyltransferase, mitochondrial (Pgs1, Q8BHF7); CDP-diacylglycerol--glycerol-3-phosphate 3-phosphatidyltransferase, mitochondrial (Pgs1, Q8R4R7); Phosphatidylglycerophosphatase and protein-tyrosine phosphatase 1 (Ptpmt1, Q66GT5); Phosphatidylglycerophosphatase and protein-tyrosine phosphatase 1 (Ptpmt1, Q9D622); Glycerol-3-phosphate acyltransferase; Cardiolipin synthase

## Genes in the diagram
Gpam, Crls1

## Metabolites
CDP-DG(18:0/18:2(9Z,12Z)); CDP-DG(18:2(9Z,12Z)/18:2(9Z,12Z)); Coenzyme A; Cytidine monophosphate; Cytidine triphosphate; Dihydroxyacetone phosphate; Glycerol 3-phosphate; Hydrogen Ion; Linoleoyl-CoA; LysoPA(18:2(9Z,12Z)/0:0); NAD; NADH; PA(18:2(9Z,12Z)/18:2(9Z,12Z)); PG(16:0/16:0); PGP(18:2(9Z,12Z)/18:2(9Z,12Z)); Phosphate; Pyrophosphate; Water

## Description
Cardiolipin (CL) is an important component of the inner mitochondrial membrane where it constitutes about 20% of the total lipid composition. It is essential for the optimal function of numerous enzymes that are involved in mitochondrial energy metabolism (Wikipedia). Cardiolipin biosynthesis occurs mainly in the mitochondria, but there also exists an alternative synthesis route for CDP-diacylglycerol that takes place in the endoplasmic reticulum. This second route may supplement this pathway. All membrane-localized enzymes are coloured dark green in the image. First, dihydroxyacetone phosphate (or glycerone phosphate) from glycolysis is used by the cytosolic enzyme glycerol-3-phosphate dehydrogenase [NAD(+)] to synthesize sn-glycerol 3-phosphate. Second, the mitochondrial outer membrane enzyme glycerol-3-phosphate acyltransferase esterifies an acyl-group to the sn-1 position of sn-glycerol 3-phosphate to form 1-acyl-sn-glycerol 3-phosphate (lysophosphatidic acid or LPA). Third, the enzyme 1-acyl-sn-glycerol-3-phosphate acyltransferase converts LPA into phosphatidic acid (PA or 1,2-diacyl-sn-glycerol 3-phosphate) by esterifying an acyl-group to the sn-2 position of the glycerol backbone. PA is then transferred to the inner mitochondrial membrane to continue cardiolipin synthesis. Fourth, magnesium-dependent phosphatidate cytidylyltransferase catalyzes the conversion of PA into CDP-diacylglycerol. Fifth, CDP-diacylglycerol--glycerol-3-phosphate 3-phosphatidyltransferase synthesizes phosphatidylglycerophosphate (PGP). Sixth, phosphatidylglycerophosphatase and protein-tyrosine phosphatase dephosphorylates PGP to form phosphatidylglycerol (PG). Last, cardiolipin synthase catalyzes the synthesis of cardiolipin by transferring a phosphatidyl group from a second CDP-diacylglycerol to PG. It requires a divalent metal cation cofactor.